2-O-alpha-Mannosyl-D-glycerate Degradation (SMP0666934)

Organism: Bacillus subtilis
Category: Metabolite Pathway / Metabolic
Propagated by homology from SMP0002108

Description:
2-O-α-Mannosyl-D-glycerate (MG; also named as Alpha-Mannosylglycerate) is an organic compound that will affect the osmosis in hyperthermophilic archaea and bacteria. In E.coli, 2-O-α-mannosyl-D-glycerate PTS permease (mngA) import MG into cell, and then phosphorylate MG to 2-O-(6-phospho-α-mannosyl)-D-glycerate by phosphocarrier protein HPr. 2-O-(6-phospho-α-mannosyl)-D-glycerate is converted to glyceric acid as well as mannose 6-phosphate by alpha-mannosidase mngB. Finally, glyceric acid is catalyzed to 2-Phospho-D-glyceric acid with ATP as energy source by Glycerate kinase 2. E.coli can't use MG as osmotic stress protection, but it can use MG as a carbon source.